Generic genome-scale metabolic model of Homo sapiens (QuantitativeBiology/ai-hackathon-humangem): Alanine, aspartate and glutamate metabolism
Organism: Homo sapiens
42 reactions and 35 genes.

reaction | equation | compartment | EC | gene rule | PMID
MAR03813: 2-(Nomega-L-arginino)succinate arginine-lyase (fumarate-forming) | arginine + fumarate <-> argininosuccinate | cytosol | 4.3.2.1 | ASL | 11092456, 12055339
MAR03822: (S)-1-pyrroline-5-carboxylate:NAD+ oxidoreductase | 1-pyrroline-5-carboxylate + 2 H2O + NAD+ -> glutamate + H+ + NADH | mitochondria | 1.2.1.88 | ALDH4A1 | -
MAR03802: L-glutamate:NAD+ oxidoreductase (deaminating) | AKG + 2 H+ + NADH + NH3 <-> glutamate + H2O + NAD+ | mitochondria | 1.4.1.3 | GLUD1 or GLUD2 | 11254391, 3377777
MAR03804: L-glutamate:NADP+ oxidoreductase (deaminating) | AKG + 2 H+ + NADPH + NH3 <-> glutamate + H2O + NADP+ | mitochondria | 1.4.1.3 | GLUD1 or GLUD2 | 11254391, 3377777
MAR03827: L-Aspartate:2-oxoglutarate aminotransferase | AKG + aspartate <-> glutamate + OAA | mitochondria | 2.6.1.1 | GOT2 | 3207426, 7499788, 7719646
MAR04109: L-Alanine:2-oxoglutarate aminotransferase | AKG + alanine <-> glutamate + pyruvate | mitochondria | 2.6.1.2 | GPT2 | 15663181, 2088925, 454616
MAR04693: 4-aminobutanoate:2-oxoglutarate aminotransferase | 4-aminobutyrate + AKG <-> glutamate + succinate semialdehyde | mitochondria | 2.6.1.19 | ABAT | -
MAR20191: L-Glutamate:ammonia ligase (ADP-forming) | ATP + glutamate + NH3 -> ADP + glutamine + Pi | mitochondria | 6.3.1.2 | GLUL | 11080211, 1356223, 14583610, 16213501, 7595668, 8838581, 9053810
MAR03892: L-glutamine amidohydrolase | glutamine + H2O -> glutamate + H+ + NH3 | mitochondria | 3.5.1.2, 3.5.1.38 | GLS | 11015561, 11130979, 17267261, 6704422
MAR04197: L-Glutamine:pyruvate aminotransferase | glutamine + pyruvate -> 2-oxoglutaramate + alanine | mitochondria | 2.6.1.15, 2.6.1.63 | AADAT or KYAT3 | 12850267, 1296212, 3003500, 4762917, 4797019, 4822504, 5059882
MAR04115: 2-oxoglutaramate amidohydrolase | 2-oxoglutaramate + H2O -> AKG + H+ + NH3 | mitochondria | 3.5.1.3 | NIT2 | 3003502, 319948, 4436326, 5114531, 894284
MAR03865: 3-sulfino-L-alanine:2-oxoglutarate aminotransferase | 3-sulfinoalanine + AKG + H+ -> 3-sulfinylpyruvic acid + glutamate | mitochondria | 2.6.1.1, 2.6.1.7 | GOT2 | -
MAR06780: L-tyrosine:2-oxoglutarate aminotransferase | AKG + tyrosine -> 4-hydroxyphenylpyruvate + glutamate | mitochondria | 2.6.1.5, 2.6.1.57, 2.6.1.1 | GOT2 or TAT | -
MAR04285: succinate-semialdehyde:NAD+ oxidoreductase | H2O + NAD+ + succinate semialdehyde -> 2 H+ + NADH + succinate | mitochondria | 1.2.1.24, 1.2.1.16 | ALDH5A1 | 3190233, 656447, 7616245, 7814412
MAR04287: succinate-semialdehyde:NADP+ oxidoreductase | H2O + NADP+ + succinate semialdehyde -> 2 H+ + NADPH + succinate | mitochondria | 1.2.1.16 | - | 4066712, 7814412
MAR11565: Formation of 4-Hydroxy-Butyrate | H+ + NADH + succinate semialdehyde -> NAD+ + 4-Hydroxy-Butyrate | mitochondria | 2.3.1.9 | - | 9553943, 3126356
MAR03870: glutathione:NADP+ oxidoreductase | GSSG + H+ + NADPH -> 2 GSH + NADP+ | mitochondria | 1.8.1.7 | GSR | 10708558, 10781871, 1154381, 12821209, 237922, 3003504, 31912, 4380255, 6170346, 8981046, 9621574
MAR03873: Carbon-dioxide:ammonia ligase (ADP-forming,carbamate-phosphorylating) | 2 ATP + CO2 + H2O + NH3 -> 2 ADP + carbamoyl-phosphate + 2 H+ + Pi | mitochondria | 6.3.4.16 | CPS1 | 15897806, 175068, 2893372, 3886433, 4347313, 7248316
MAR04118: glutathione:NADP+ oxidoreductase | GSSG + H+ + NADPH -> 2 GSH + NADP+ | cytosol | 1.8.1.7 | GSR | 10708558, 10781871, 1154381, 12821209, 237922, 3003504, 31912, 4380255, 6170346, 8981046, 9621574
MAR06972: gamma-glutamylcyclotransferase (5-oxoproline) | 5-oxoproline + GSH <-> gamma-glutamylglutathione | cytosol | 4.3.2.9 | GGCT | 2570694, 6150932
MAR06968: N-acetylglutamate synthase (N-acetyl-L-asparagine) | CoA + H+ + N-acetyl-L-asparagine <-> acetyl-CoA + asparagine | mitochondria | 2.3.1.1 | NAGS | 12594532, 12459178
MAR08626: acetyl-CoA:L-aspartate N-acetyltransferase | acetyl-CoA + aspartate -> CoA + H+ + N-acetyl-L-aspartate | mitochondria | 2.3.1.17 | ASPNAT | -
MAR03862: L-asparagine amidohydrolase | asparagine + H2O -> aspartate + H+ + NH3 | mitochondria | 3.4.19.5 | ASRGL1 or ASPG | -
MAR06969: aspartoacylase (N-acetyl-L-asparagine) | H2O + N-acetyl-L-asparagine <-> acetate + asparagine | cytosol | 3.5.1.15 | ASPA or ACY3 | 10837925, 8252036
MAR04172: L-asparagine amidohydrolase | asparagine + H2O -> aspartate + H+ + NH3 | cytosol | 3.5.1.1, 3.5.1.38 | ASRGL1 or ASPG | 4311065, 4894450
MAR03811: L-Citrulline:L-aspartate ligase (AMP-forming) | aspartate + ATP + citrulline -> AMP + argininosuccinate + H+ + PPi | cytosol | 6.3.4.5 | ASS1 | 12055339, 518841, 6194510, 650761, 652976, 7776957
MAR03829: L-Aspartate:2-oxoglutarate aminotransferase | AKG + aspartate <-> glutamate + OAA | cytosol | 2.6.1.1 | GOT1 or GOT1L1 | 3207426, 7499788, 7719646
MAR03890: L-Glutamate:ammonia ligase (ADP-forming) | ATP + glutamate + NH3 -> ADP + glutamine + Pi | cytosol | 6.3.1.2 | GLUL | 11080211, 1356223, 14583610, 16213501, 7595668, 8838581, 9053810
MAR03903: L-aspartate:L-glutamine amido-ligase (AMP-forming) | aspartate + ATP + glutamine + H2O -> AMP + asparagine + glutamate + H+ + PPi | cytosol | 6.3.5.4 | ASNS | 4216348
MAR03899: L-Alanine:2-oxoglutarate aminotransferase | AKG + alanine <-> glutamate + pyruvate | cytosol | 2.6.1.2 | GPT | 15663181, 2088925, 454616
MAR04690: L-glutamate 1-carboxy-lyase (4-aminobutanoate-forming) | glutamate + H+ -> 4-aminobutyrate + CO2 | cytosol | 4.1.1.15 | GAD1 or GAD2 | -
MAR06970: glutamic-pyruvic transaminase ((S)-2-aminobutanoate) | (S)-2-aminobutanoate + AKG <-> 2-oxobutyrate + glutamate | cytosol | 2.6.1.2 | GPT | 6820415
MAR04196: L-Glutamine:pyruvate aminotransferase | glutamine + pyruvate -> 2-oxoglutaramate + alanine | cytosol | 2.6.1.15, 2.6.1.63 | KYAT1 | 12850267, 1296212, 3003500, 4762917, 4797019, 4822504, 5059882
MAR04114: 2-oxoglutaramate amidohydrolase | 2-oxoglutaramate + H2O -> AKG + H+ + NH3 | cytosol | 3.5.1.3 | NIT2 | 3003502, 319948, 4436326, 5114531, 894284
MAR07642: alanine racemase | D-alanine <-> alanine | cytosol | - | - | -
MAR09802: L-glutamine amidohydrolase | glutamine + H2O -> glutamate + H+ + NH3 | cytosol | 3.5.1.2, 3.5.1.38 | CAD or GLS2 | 11015561, 11130979, 17267261, 6704422
MAR07641: D-Aspartate:oxygen oxidoreductase (deaminating) | D-aspartate + FAD + H2O -> FADH2 + H+ + NH3 + OAA | peroxisome | 1.4.3.1 | DDO | -
MAR08628: N-Acetyl-L-aspartate amidohydrolase | H2O + N-acetyl-L-aspartate -> acetate + aspartate | cytosol | 3.5.1.15 | ASPA or ACY3 | -
MAR08654: carbamoyl-phosphate synthase (ATP) | 2 ATP + HCO3- + NH3 -> 2 ADP + carbamoyl-phosphate + H+ + Pi | mitochondria | 6.3.4.16 | CPS1 | -
MAR20071 | epsilon-(gamma-L-Glutamyl)-L-lysine -> 5-oxoproline + lysine | cytosol | 4.3.2.8 | GGACT | -
MAR06971: gamma-glutamylcyclotransferase ((S)-2-aminobutanoate) | (S)-2-aminobutanoate + 5-oxoproline <-> gamma-L-glutamyl-L-alpha-aminobutyrate | cytosol | 4.3.2.9 | GGCT | 2570694, 6150932
MAR20072 | epsilon-(gamma-L-Glutamyl)-L-lysine -> 5-oxoproline + lysine | nucleus | 4.3.2.8 | GGACT | -